L-proline biosynthesis III in an organism or community that the file does not name
Subsystem of Generated by homology with MetaCyc database (JunGeng/Microbiota-D3), a genome-scale metabolic model of an organism or community that the file does not name. It holds 3 reactions and 4 genes.

1. glutamate 5-kinase;gamma-glutamyl kinase, EC 2.7.2.11
   ATP + L-glutamate -> ADP + gamma-L-glutamyl 5-phosphate  (system)
   Genes: WP_003528874.1 or WP_003532918.1

2. glutamate-5-semialdehyde dehydrogenase;gamma-glutamyl phosphate reductase, EC 1.2.1.41
   gamma-L-glutamyl 5-phosphate + NADPH + H+ -> L-glutamate-5-semialdehyde + NADP+ + phosphate  (system)
   Genes: WP_003528871.1

3. pyrroline-5-carboxylate reductase;PCA reductase, EC 1.5.1.2
   (S)-1-pyrroline-5-carboxylate + NADH-P-OR-NOP + 2 H+ -> NAD(P)+ + L-proline  (system)
   Genes: WP_044929192.1

Genes: WP_003528871.1, WP_003528874.1, WP_003532918.1, WP_044929192.1